# Cardiolipin Biosynthesis CL(14:0/20:2(11Z,14Z)/22:5(4Z,7Z,10Z,13Z,16Z)/18:1(9Z)) (SMP0201820)

Organism: Homo sapiens
Category: Metabolite Pathway / Metabolic

## Summary
Cardiolipin (CL) is an important component of the inner mitochondrial membrane where it constitutes about 20% of the total lipid composition. It is essential for the optimal function of numerous enzymes that are involved in mitochondrial energy metabolism (Wikipedia). Cardiolipin biosynthesis occurs mainly in the mitochondria, but there also exists an alternative synthesis route for CDP-diacylglycerol that takes place in the endoplasmic reticulum. This second route may supplement this pathway. All membrane-localized enzymes are coloured dark green in the image. First, dihydroxyacetone phosphate (or glycerone phosphate) from glycolysis is used by the cytosolic enzyme glycerol-3-phosphate dehydrogenase [NAD(+)] to synthesize sn-glycerol 3-phosphate. Second, the mitochondrial outer membrane enzyme glycerol-3-phosphate acyltransferase esterifies an acyl-group to the sn-1 position of sn-glycerol 3-phosphate to form 1-acyl-sn-glycerol 3-phosphate (lysophosphatidic acid or LPA). Third, the enzyme 1-acyl-sn-glycerol-3-phosphate acyltransferase converts LPA into phosphatidic acid (PA or 1,2-diacyl-sn-glycerol 3-phosphate) by esterifying an acyl-group to the sn-2 position of the glycerol backbone. PA is then transferred to the inner mitochondrial membrane to continue cardiolipin synthesis. Fourth, magnesium-dependent phosphatidate cytidylyltransferase catalyzes the conversion of PA into CDP-diacylglycerol. Fifth, CDP-diacylglycerol--glycerol-3-phosphate 3-phosphatidyltransferase synthesizes phosphatidylglycerophosphate (PGP). Sixth, phosphatidylglycerophosphatase and protein-tyrosine phosphatase dephosphorylates PGP to form phosphatidylglycerol (PG). Last, cardiolipin synthase catalyzes the synthesis of cardiolipin by transferring a phosphatidyl group from a second CDP-diacylglycerol to PG. It requires a divalent metal cation cofactor.

## Reactions among these elements
1. Dihydroxyacetone phosphate + NADH => Glycerol 3-phosphate + NAD; catalysed by Glycerol-3-phosphate dehydrogenase [NAD(+)], cytoplasmic (GPD1)
2. Tetradecanoyl-CoA  + Glycerol 3-phosphate => Coenzyme A + LysoPA(14:0/0:0); catalysed by Glycerol-3-phosphate acyltransferase (GPAM), glycerol-3-phosphate acyltransferase
3. LysoPA(14:0/0:0) + Eicosadienoyl-CoA => Coenzyme A + PA(14:0/20:2(11Z,14Z)); catalysed by 1-Acyl-sn-glycerol-3-phosphate acyltransferase epsilon

## Proteins
Glycerol-3-phosphate dehydrogenase [NAD(+)], cytoplasmic (GPD1, P21695); 1-Acyl-sn-glycerol-3-phosphate acyltransferase epsilon (AGPAT5, Q9NUQ2); Phosphatidate cytidylyltransferase 2 (CDS2, O95674); CDP-diacylglycerol--glycerol-3-phosphate 3-phosphatidyltransferase, mitochondrial (PGS1, Q32NB8); Phosphatidylglycerophosphatase and protein-tyrosine phosphatase 1 (PTPMT1, Q8WUK0); Cardiolipin synthase (CRLS1, Q9UJA2); Glycerol-3-phosphate acyltransferase

## Genes in the diagram
GPAM

## Metabolites
CDP-DG(22:5(4Z,7Z,10Z,13Z,16Z)/18:1(9Z)); Coenzyme A; Cytidine monophosphate; Cytidine triphosphate; Dihydroxyacetone phosphate; Eicosadienoyl-CoA; Glycerol 3-phosphate; Hydrogen Ion; LysoPA(14:0/0:0); NAD; NADH; PA(14:0/20:2(11Z,14Z)); PG(16:0/16:0); Phosphate; Pyrophosphate; Tetradecanoyl-CoA ; Water

## References
PMID 16678169, PMID 21173190, PMID 22409430, PMID 16460752, PMID 24549054, PMID 7772607, PMID 14702039, PMID 17974005